One subsystem of halo_keggmodel_40 (Halo-GEM), a genome-scale metabolic model of an organism that the file does not name: 4 reactions and 9 genes.

- (S)-3-Hydroxy-3-methylglutaryl-CoA ⇌ Acetyl-CoA + Acetoacetate in the system. (S)-3-hydroxy-3-methylglutaryl-CoA acetoacetate-lyase (acetyl-CoA-forming) (EC 4.1.3.4), encoded by g0256. Included by getKEGGModelFromOrganism (using HMMs)
- 2 Acetyl-CoA ⇌ CoA + Acetoacetyl-CoA in the system. Acetyl-CoA:acetyl-CoA C-acetyltransferase (EC 2.3.1.9), encoded by g2299 or g3280 or g3298 or g2206. Included by getKEGGModelFromOrganism (using HMMs)
- Succinyl-CoA + Acetoacetate ⇌ Succinate + Acetoacetyl-CoA in the system. succinyl-CoA:acetoacetate CoA-transferase (EC 2.8.3.5), encoded by g3926 or g3925 or g2208. Included by getKEGGModelFromOrganism (using HMMs)
- NAD+ + (R)-3-Hydroxybutanoate ⇌ NADH + H+ + Acetoacetate in the system. (R)-3-Hydroxybutanoate:NAD+ oxidoreductase (EC 1.1.1.30), encoded by g3921. Included by getKEGGModelFromOrganism (using HMMs)

Subsystem: Synthesis and degradation of ketone bodies